One subsystem of 1261637.0 (lanl/friendlyNets), a genome-scale metabolic model of Anaerostipes sp. 992a: 3 reactions and 4 genes.
The model file names no subsystems; reactions are grouped by the subsystem or pathway that their identifiers have in BiGG, VMH, KEGG or MetaCyc, so a group may be only a fragment of its pathway.

1. L-aspartate 1-carboxy-lyase (beta-alanine-forming), EC 4.1.1.11, 4.1.1.15
   L-Aspartate + H+ -> beta-Alanine + CO2  (cytosol)
   Genes: WP_075671446.1

2. 3-aminopropanal:NAD+ oxidoreductase, EC 1.2.1.-, 1.2.1.19, 1.2.1.3
   NADH + 2 H+ + beta-Alanine <-> 3-Aminopropanal + H2O + NAD  (cytosol)
   Genes: WP_075672243.1 or WP_075670555.1

3. (R)-Pantoate:beta-alanine ligase (AMP-forming), EC 6.3.2.1
   ATP + beta-Alanine + Pantoate -> PPi + AMP + 2 H+ + PAN  (cytosol)
   Genes: WP_075671448.1

Genes: WP_075671446.1, WP_075672243.1, WP_075670555.1, WP_075671448.1

Subsystem: beta-Alanine metabolism